oleate beta-oxidation in an organism or community that the file does not name
Subsystem of bin_016 (David-Lee86/min-com-choc), a genome-scale metabolic model of an organism or community that the file does not name. It holds 35 reactions and 1 gene.

1. acyl coa transferase (c18:1(c9)) (RXN-9644)
   oleate + CoA + ATP => oleoyl-CoA + AMP + diphosphate  (cytosol)

2. RXN-17775
   oleoyl-CoA + an oxidized electron-transfer flavoprotein + H+ => (2E,9Z)-octadecenoyl-CoA + a reduced electron-transfer flavoprotein  (cytosol)

3. RXN-17776
   (2E,9Z)-octadecenoyl-CoA + H2O => (S)-3-hydroxy-(9Z)-octadecenoyl-CoA  (cytosol)
   Genes: bin_016_contig56_31252_32046_-

4. RXN-17777
   NAD+ + (S)-3-hydroxy-(9Z)-octadecenoyl-CoA => NADH + H+ + 3-oxo-(9Z)-octadecenoyl-CoA  (cytosol)

5. RXN-17778
   3-oxo-(9Z)-octadecenoyl-CoA + CoA => (7Z)-hexadecenoyl-CoA + acetyl-CoA  (cytosol)

6. Acetyl-CoA:acetyl-CoA C-acetyltransferase (RXN-12565)
   butanoyl-CoA + acetyl-CoA <=> 3-oxohexanoyl-CoA + CoA  (cytosol)

7. Acetyl-CoA:acetyl-CoA C-acetyltransferase (ACETYL-COA-ACETYLTRANSFER-RXN)
   2 acetyl-CoA <=> acetoacetyl-CoA + CoA  (cytosol)

8. (S)-3-Hydroxybutanoyl-CoA:NAD+ oxidoreductase (RXN-11662)
   (S)-3-hydroxybutanoyl-CoA + NAD+ <=> acetoacetyl-CoA + NADH + H+  (cytosol)

9. RXN-17779
   (7Z)-hexadecenoyl-CoA + an oxidized electron-transfer flavoprotein + H+ => (2E,7Z)-hexadecenoyl-CoA + a reduced electron-transfer flavoprotein  (cytosol)

10. RXN-17780
   (2E,7Z)-hexadecenoyl-CoA + H2O => (S)-3-hydroxy-(7Z)-hexadecenoyl-CoA  (cytosol)
   Genes: bin_016_contig56_31252_32046_-

11. RXN-17781
   (S)-3-hydroxy-(7Z)-hexadecenoyl-CoA + NAD+ => 3-oxo-(7Z)-hexadecenoyl-CoA + NADH + H+  (cytosol)

12. RXN-17782
   3-oxo-(7Z)-hexadecenoyl-CoA + CoA => (5Z)-tetradecenoyl-CoA + acetyl-CoA  (cytosol)

13. RXN-17783
   (5Z)-tetradecenoyl-CoA + an oxidized electron-transfer flavoprotein + H+ => (2E,5Z)-tetradecenoyl-CoA + a reduced electron-transfer flavoprotein  (cytosol)

14. RXN0-5391
   (2E,5Z)-tetradecenoyl-CoA <=> (3E,5Z)-tetradeca-3,5-dienoyl-CoA  (cytosol)

15. RXN0-5390
   (3E,5Z)-tetradeca-3,5-dienoyl-CoA + H2O => H+ + (3E,5Z)-tetradeca-3,5-dienoate + CoA  (cytosol)

16. RXN0-5393
   (2E,5Z)-tetradecenoyl-CoA + H2O => (S)-3-hydroxy-(5Z)-tetradecenoyl-CoA  (cytosol)
   Genes: bin_016_contig56_31252_32046_-

17. RXN-14393
   (S)-3-hydroxy-(5Z)-tetradecenoyl-CoA + NAD+ => 3-oxo-(5Z)-tetradecenoyl-CoA + NADH + H+  (cytosol)

18. RXN-14394
   3-oxo-(5Z)-tetradecenoyl-CoA + CoA => (3Z)-dodec-3-enoyl-CoA + acetyl-CoA  (cytosol)

19. 3-cis-Dodecenoyl-CoA delta3-cis-delta2-trans-isomerase (RXN-7931)
   (3Z)-dodec-3-enoyl-CoA <=> (2E)-dodec-2-enoyl-CoA  (cytosol)

20. (S)-3-Hydroxydodecanoyl-CoA hydro-lyase (RXN-20675)
   (2E)-dodec-2-enoyl-CoA + H2O => (S)-3-hydroxydodecanoyl-CoA  (cytosol)
   Genes: bin_016_contig56_31252_32046_-

21. (S)-3-Hydroxydodecanoyl-CoA:NAD+ oxidoreductase (RXN-20676)
   (S)-3-hydroxydodecanoyl-CoA + NAD+ => 3-oxododecanoyl-CoA + NADH + H+  (cytosol)

22. decanoyl-CoA C-acyltransferase (RXN-14274)
   3-oxododecanoyl-CoA + CoA => decanoyl-CoA + acetyl-CoA  (cytosol)

23. decanoyl-CoA dehydrogenase (RXN-13615)
   decanoyl-CoA + an oxidized electron-transfer flavoprotein + H+ => (2E)-dec-2-enoyl-CoA + a reduced electron-transfer flavoprotein  (cytosol)

24. 3-hydroxyacyl CoA reductase (BUTYRYL-COA-DEHYDROGENASE-RXN)
   butanoyl-CoA + an oxidized electron-transfer flavoprotein + H+ <=> crotonyl-CoA + a reduced electron-transfer flavoprotein  (cytosol)

25. (S)-3-hydroxybutanoyl-CoA dehydrogenase (RXN-11667)
   H2O + crotonyl-CoA => (S)-3-hydroxybutanoyl-CoA  (cytosol)

26. (S)-Hydroxydecanoyl-CoA hydro-lyase (RXN-13616)
   (2E)-dec-2-enoyl-CoA + H2O => (S)-3-hydroxydecanoyl-CoA  (cytosol)
   Genes: bin_016_contig56_31252_32046_-

27. (S)-Hydroxydecanoyl-CoA:NAD+ oxidoreductase (RXN-12490)
   (S)-3-hydroxydecanoyl-CoA + NAD+ => 3-oxodecanoyl-CoA + NADH + H+  (cytosol)

28. Octanoyl-CoA:acetyl-CoA C-acyltransferase (RXN-13617)
   3-oxodecanoyl-CoA + CoA => octanoyl-CoA + acetyl-CoA  (cytosol)

29. RXN-14229
   octanoyl-CoA + an oxidized electron-transfer flavoprotein + H+ => (2E)-oct-2-enoyl-CoA + a reduced electron-transfer flavoprotein  (cytosol)

30. (S)-Hydroxyoctanoyl-CoA hydro-lyase (RXN-20678)
   (2E)-oct-2-enoyl-CoA + H2O => (3S)-3-hydroxyoctanoyl-CoA  (cytosol)
   Genes: bin_016_contig56_31252_32046_-

31. (S)-Hydroxyoctanoyl-CoA:NAD+ oxidoreductase (RXN-20679)
   (3S)-3-hydroxyoctanoyl-CoA + NAD+ => 3-oxooctanoyl-CoA + NADH + H+  (cytosol)

32. hexanoyl-CoA C-acyltransferase (RXN-14277)
   3-oxooctanoyl-CoA + CoA => hexanoyl-CoA + acetyl-CoA  (cytosol)

33. hexanoyl-CoA dehydrogenase (RXN-14278)
   hexanoyl-CoA + an oxidized electron-transfer flavoprotein + H+ => (2E)-hexenoyl-CoA + a reduced electron-transfer flavoprotein  (cytosol)

34. (S)-Hydroxyhexanoyl-CoA hydro-lyase (RXN-12567)
   (2E)-hexenoyl-CoA + H2O => (S)-3-hydroxyhexanoyl-CoA  (cytosol)
   Genes: bin_016_contig56_31252_32046_-

35. (S)-Hydroxyhexanoyl-CoA:NAD+ oxidoreductase (RXN-12570)
   (S)-3-hydroxyhexanoyl-CoA + NAD+ => 3-oxohexanoyl-CoA + NADH + H+  (cytosol)